Model Exported from COBRA Toolbox (emilpaulitz/PCM): MetaCyc:reactive oxygen species degradation
Organism: Arabidopsis thaliana
3 reactions and 5 genes.

- 2 H+, proton + 2 Superoxide ⇌ O2, oxygen + Hydrogen peroxide in the chloroplast. superoxide:superoxide oxidoreductase (EC 1.15.1.1), encoded by LOC102577566 or LOC102589895 or LOC102594810 or LOC102605869.
- Hydrogen peroxide + 2 Glutathione → 2 H2O, water + Glutathione disulfide in the chloroplast. glutathione:hydrogen-peroxide oxidoreductase (EC 1.11.1.9), encoded by GPX7. Imported from aragem model, gpr from Uniprot
- 2 Hydrogen peroxide → 2 H2O, water + O2, oxygen in the chloroplast. hydrogen-peroxide:hydrogen-peroxide oxidoreductase (EC 1.11.1.21, 1.11.1.6), no gene assigned. Imported from aragem model, gpr from Uniprot